Pantothenate and CoA biosynthesis - Helicobacter pylori oki673
KEGG pathway hpyg00770
Organism: Helicobacter pylori oki673 (Prokaryotes > Bacteria > Campylobacterota > Helicobacter)
Derived from the reference map by orthology, which does not show that the pathway is active here.
Only part of this genome's gene assignments is listed here.
Class: Metabolism > Metabolism of cofactors and vitamins

Coenzyme A biosynthesis, pantothenate => CoA (module M00120, complete in this genome):
(1) Pantothenate => D-4'-Phosphopantothenate. ATP + Pantothenate <=> ADP + D-4'-Phosphopantothenate (R03018, EC 2.7.1.33). Catalysed by type III pantothenate kinase: HPOKI673_04375.
(2) D-4'-Phosphopantothenate => (R)-4'-Phosphopantothenoyl-L-cysteine. CTP + D-4'-Phosphopantothenate + L-Cysteine <=> CMP + Diphosphate + (R)-4'-Phosphopantothenoyl-L-cysteine (R04231, EC 6.3.2.5). Catalysed by phosphopantothenoylcysteine decarboxylase / phosphopantothenate---cysteine ligase: HPOKI673_04290.
(3) (R)-4'-Phosphopantothenoyl-L-cysteine => Pantetheine 4'-phosphate. (R)-4'-Phosphopantothenoyl-L-cysteine <=> Pantetheine 4'-phosphate + CO2 (R03269, EC 4.1.1.36). Catalysed by phosphopantothenoylcysteine decarboxylase / phosphopantothenate---cysteine ligase: HPOKI673_04290.
(4) Pantetheine 4'-phosphate <=> Dephospho-CoA. ATP + Pantetheine 4'-phosphate <=> Diphosphate + Dephospho-CoA (R03035, EC 2.7.7.3). Catalysed by pantetheine-phosphate adenylyltransferase: HPOKI673_07370.
(5) Dephospho-CoA => CoA. ATP + Dephospho-CoA <=> ADP + CoA (R00130, EC 2.7.1.24). Catalysed by dephospho-CoA kinase: HPOKI673_04235.

Pantothenate biosynthesis, valine/L-aspartate => pantothenate (module M00119, partly present):
(1) L-Valine <=> 3-Methyl-2-oxobutanoic acid. L-Valine + 2-Oxoglutarate <=> 3-Methyl-2-oxobutanoic acid + L-Glutamate (R01214, EC 2.6.1.42). Catalysed by branched-chain amino acid aminotransferase: HPOKI673_07335.
(2) 3-Methyl-2-oxobutanoic acid => 2-Dehydropantoate. 5,10-Methylenetetrahydrofolate + 3-Methyl-2-oxobutanoic acid + H2O <=> Tetrahydrofolate + 2-Dehydropantoate (R01226, EC 2.1.2.11). Catalysed by 3-methyl-2-oxobutanoate hydroxymethyltransferase: HPOKI673_02050.
(3) 2-Dehydropantoate <=> (R)-Pantoate. Reaction R02472.
(4) New starting compound: L-Aspartate => beta-Alanine. L-Aspartate <=> beta-Alanine + CO2 (R00489, EC 4.1.1.11). Catalysed by aspartate 1-decarboxylase: HPOKI673_07850.
(5) (R)-Pantoate + beta-Alanine => Pantothenate. ATP + (R)-Pantoate + beta-Alanine <=> AMP + Diphosphate + Pantothenate (R02473, EC 6.3.2.1). Catalysed by pantoate--beta-alanine ligase: HPOKI673_08025.

Further reactions:
- CoA + Apo-[acyl-carrier protein] => Acyl-carrier protein + Adenosine 3',5'-bisphosphate. CoA + Apo-[acyl-carrier protein] <=> Adenosine 3',5'-bisphosphate + Acyl-carrier protein (R01625, EC 2.7.8.7). Catalysed by holo-[acyl-carrier protein] synthase: HPOKI673_04095.
- Pantetheine => Pantetheine 4'-phosphate. ATP + Pantetheine <=> ADP + Pantetheine 4'-phosphate (R02971, EC 2.7.1.33). Catalysed by type III pantothenate kinase: HPOKI673_04375.
- N-((R)-Pantothenoyl)-L-cysteine => (R)-4'-Phosphopantothenoyl-L-cysteine. ATP + N-((R)-Pantothenoyl)-L-cysteine <=> ADP + (R)-4'-Phosphopantothenoyl-L-cysteine (R04391, EC 2.7.1.33). Catalysed by type III pantothenate kinase: HPOKI673_04375.

Modules complete in this genome:
- Coenzyme A biosynthesis, pantothenate => CoA (M00120)
